# Biosynthesis of cofactors - Tritonibacter mobilis (part 2 of 2)
KEGG pathway rmb01240
Organism: Tritonibacter mobilis (Prokaryotes > Bacteria > Alphaproteobacteria > Tritonibacter)
The steps and any description are KEGG's general ones. This genome's genes are matched to them by orthology.

[Pimeloyl-ACP biosynthesis, BioC-BioH pathway, malonyl-ACP => pimeloyl-ACP (module M00572, partly present)]
7) 3-Ketopimeloyl-[acp] methyl ester => 3-Hydroxypimeloyl-[acp] methyl ester. 3-Ketopimeloyl-[acp] methyl ester + NADPH + H+ <=> 3-Hydroxypimeloyl-[acp] methyl ester + NADP+ (R10120, EC 1.1.1.100). Catalysed by 3-oxoacyl-[acyl-carrier protein] reductase: K529_005155, K529_008130, K529_008360.
8) 3-Hydroxypimeloyl-[acp] methyl ester => Enoylpimeloyl-[acp] methyl ester. 3-Hydroxypimeloyl-[acp] methyl ester <=> Enoylpimeloyl-[acp] methyl ester + H2O (R10121, EC 4.2.1.59). Catalysed by 3-hydroxyacyl-[acyl-carrier-protein] dehydratase: K529_006545.
9) Enoylpimeloyl-[acp] methyl ester => Pimeloyl-[acyl-carrier protein] methyl ester. Enoylpimeloyl-[acp] methyl ester + NADPH + H+ <=> Pimeloyl-[acyl-carrier protein] methyl ester + NADP+ (R10122, EC 1.3.1.10). Catalysed by enoyl-[acyl-carrier protein] reductase I: K529_007645, K529_018210.
10) Pimeloyl-[acyl-carrier protein] methyl ester => Pimeloyl-[acyl-carrier protein]. Reaction R09725. No gene is listed for this step.

[Tetrahydrofolate biosynthesis, mediated by ribA and trpF, GTP => THF (module M00840, partly present)]
1) GTP => 2,5-Diamino-6-(5-phospho-D-ribosylamino)pyrimidin-4(3H)-one. Reaction R00425 (K529_000305, K529_003255), as in step 1 of module M00125.
2) 2,5-Diamino-6-(5-phospho-D-ribosylamino)pyrimidin-4(3H)-one => Dihydroneopterin phosphate. Reaction R11072. No gene is listed for this step.
3) Dihydroneopterin phosphate => 7,8-Dihydroneopterin. Reaction R04621. No gene is listed for this step.
4) 7,8-Dihydroneopterin => 6-(Hydroxymethyl)-7,8-dihydropterin. 7,8-Dihydroneopterin <=> Glycolaldehyde + 6-(Hydroxymethyl)-7,8-dihydropterin (R03504, EC 4.1.2.25). Catalysed by 7,8-dihydroneopterin aldolase/epimerase/oxygenase: K529_002340.
5) 6-(Hydroxymethyl)-7,8-dihydropterin => 6-Hydroxymethyl-7,8-dihydropterin diphosphate. ATP + 6-(Hydroxymethyl)-7,8-dihydropterin <=> AMP + 6-Hydroxymethyl-7,8-dihydropterin diphosphate (R03503, EC 2.7.6.3). Catalysed by 2-amino-4-hydroxy-6-hydroxymethyldihydropteridine diphosphokinase: K529_012330.
6) From the product of step 4: 6-(Hydroxymethyl)-7,8-dihydropterin => Dihydropteroate. 6-(Hydroxymethyl)-7,8-dihydropterin + 4-Aminobenzoate <=> Dihydropteroate + H2O (R03066, EC 2.5.1.15). Catalysed by dihydropteroate synthase: K529_002345.
7) From the product of step 5: 6-Hydroxymethyl-7,8-dihydropterin diphosphate => Dihydropteroate. 6-Hydroxymethyl-7,8-dihydropterin diphosphate + 4-Aminobenzoate <=> Diphosphate + Dihydropteroate (R03067, EC 2.5.1.15). Catalysed by dihydropteroate synthase: K529_002345.
8) Dihydropteroate => Dihydrofolate. ATP + Dihydropteroate + L-Glutamate <=> ADP + Orthophosphate + Dihydrofolate (R02237, EC 6.3.2.12, 6.3.2.17). Catalysed by dihydrofolate synthase / folylpolyglutamate synthase: K529_012955.
9) Dihydrofolate <=> Tetrahydrofolate. Tetrahydrofolate + NAD+ <=> Dihydrofolate + NADH + H+ (R00936, EC 1.5.1.3). Catalysed by dihydrofolate reductase: K529_021285. Alternatively: Tetrahydrofolate + NADP+ <=> Dihydrofolate + NADPH + H+ (R00939, EC 1.5.1.3). Catalysed by dihydrofolate reductase: K529_021285.

[De novo pyrimidine biosynthesis, glutamine (+ PRPP) => UMP (module M00051, partly present)]
1) L-Glutamine => Carbamoyl phosphate. 2 ATP + L-Glutamine + HCO3- + H2O <=> 2 ADP + Orthophosphate + L-Glutamate + Carbamoyl phosphate (R00575, EC 6.3.5.5). Catalysed by carbamoyl-phosphate synthase large subunit: K529_010215; carbamoyl-phosphate synthase small subunit: K529_002405.
2) Carbamoyl phosphate => N-Carbamoyl-L-aspartate. Carbamoyl phosphate + L-Aspartate <=> Orthophosphate + N-Carbamoyl-L-aspartate (R01397, EC 2.1.3.2). Catalysed by aspartate carbamoyltransferase catalytic subunit: pyrB (K529_020400).
3) N-Carbamoyl-L-aspartate => (S)-Dihydroorotate. (S)-Dihydroorotate + H2O <=> N-Carbamoyl-L-aspartate (R01993, EC 3.5.2.3). Catalysed by dihydroorotase: K529_005305, K529_020390.
4) (S)-Dihydroorotate => Orotate. (S)-Dihydroorotate + Quinone <=> Orotate + Hydroquinone (R01868, EC 1.3.5.2). Catalysed by dihydroorotate dehydrogenase: K529_005825.
5) Orotate + 5-Phospho-alpha-D-ribose 1-diphosphate => Orotidine 5'-phosphate. Orotidine 5'-phosphate + Diphosphate <=> Orotate + 5-Phospho-alpha-D-ribose 1-diphosphate (R01870, EC 2.4.2.10). Catalysed by orotate phosphoribosyltransferase: K529_005300.
6) Orotidine 5'-phosphate => UMP. Orotidine 5'-phosphate <=> UMP + CO2 (R00965, EC 4.1.1.23). Catalysed by orotidine-5'-phosphate decarboxylase: K529_000720.

[NAD biosynthesis, tryptophan => quinolinate => NAD (module M00912, partly present)]
1) L-Tryptophan => L-Formylkynurenine. L-Tryptophan + Oxygen <=> L-Formylkynurenine (R00678, EC 1.13.11.11). Catalysed by tryptophan 2,3-dioxygenase: K529_002730.
2) L-Formylkynurenine => L-Kynurenine. Reaction R01959. No gene is listed for this step.
3) L-Kynurenine => 3-Hydroxy-L-kynurenine. Reaction R01960. No gene is listed for this step.
4) 3-Hydroxy-L-kynurenine => 3-Hydroxyanthranilate. 3-Hydroxy-L-kynurenine + H2O <=> 3-Hydroxyanthranilate + L-Alanine (R02668, EC 3.7.1.3). Catalysed by kynureninase: K529_002735.
5) 3-Hydroxyanthranilate => 2-Amino-3-carboxymuconate semialdehyde. 3-Hydroxyanthranilate + Oxygen <=> 2-Amino-3-carboxymuconate semialdehyde (R02665, EC 1.13.11.6). Catalysed by 3-hydroxyanthranilate 3,4-dioxygenase: K529_015815.
6) 2-Amino-3-carboxymuconate semialdehyde => Quinolinate. Quinolinate + H2O <=> 2-Amino-3-carboxymuconate semialdehyde (R04293). Non-enzymatic.
7) Quinolinate => Nicotinate D-ribonucleotide. Reaction R03348 (K529_002620), as in step 3 of module M00115.
8) Nicotinate D-ribonucleotide => Deamino-NAD+. Reaction R03005 (K529_002565), as in step 4 of module M00115.
9) Deamino-NAD+ => NAD+. Reaction R00189 (K529_002455), as in step 5 of module M00115.

[Ubiquinone biosynthesis, prokaryotes, chorismate (+ polyprenyl-PP) => ubiquinol (module M00117, partly present)]
1) Chorismate <=> 4-Hydroxybenzoate. Reaction R01302. No gene is listed for this step.
2) 4-Hydroxybenzoate + all-trans-Polyprenyl diphosphate => 4-Hydroxy-3-polyprenylbenzoate. all-trans-Polyprenyl diphosphate + 4-Hydroxybenzoate <=> 4-Hydroxy-3-polyprenylbenzoate + Diphosphate (R05000, EC 2.5.1.39). Catalysed by 4-hydroxybenzoate polyprenyltransferase: ubiA (K529_020350).
3) 4-Hydroxy-3-polyprenylbenzoate => 2-Polyprenylphenol. Reaction R04985. No gene is listed for this step.
4) 2-Polyprenylphenol => 2-Polyprenyl-6-hydroxyphenol. Reaction R08768. No gene is listed for this step.
5) 2-Polyprenyl-6-hydroxyphenol => 2-Polyprenyl-6-methoxyphenol. 2-Polyprenyl-6-hydroxyphenol + S-Adenosyl-L-methionine <=> 2-Polyprenyl-6-methoxyphenol + S-Adenosyl-L-homocysteine (R08769, EC 2.1.1.222). Catalysed by 2-polyprenyl-6-hydroxyphenyl methylase / 3-demethylubiquinone-9 3-methyltransferase: K529_014795.
6) 2-Polyprenyl-6-methoxyphenol => 2-Methoxy-6-all-trans-polyprenyl-1,4-benzoquinol. 2-Polyprenyl-6-methoxyphenol + Oxygen <=> 2-Methoxy-6-all-trans-polyprenyl-1,4-benzoquinol + H2O (R12658, EC 1.14.13.-). Catalysed by 2-octaprenyl-6-methoxyphenol hydroxylase: K529_000340, K529_002380.
7) 2-Methoxy-6-all-trans-polyprenyl-1,4-benzoquinol => 5-Methoxy-2-methyl-3-(all-trans-polyprenyl)benzene-1,4-diol. S-Adenosyl-L-methionine + 2-Methoxy-6-all-trans-polyprenyl-1,4-benzoquinol <=> S-Adenosyl-L-homocysteine + 5-Methoxy-2-methyl-3-(all-trans-polyprenyl)benzene-1,4-diol (R09737, EC 2.1.1.201). Catalysed by demethylmenaquinone methyltransferase / 2-methoxy-6-polyprenyl-1,4-benzoquinol methylase: ubiE (K529_015410).
8) 5-Methoxy-2-methyl-3-(all-trans-polyprenyl)benzene-1,4-diol => 3-Demethylubiquinol. Reaction R12067. No gene is listed for this step.
9) 3-Demethylubiquinol => Ubiquinol. S-Adenosyl-L-methionine + 3-Demethylubiquinol <=> S-Adenosyl-L-homocysteine + Ubiquinol (R12657, EC 2.1.1.64). Catalysed by 2-polyprenyl-6-hydroxyphenyl methylase / 3-demethylubiquinone-9 3-methyltransferase: K529_014795.

[Pyridoxal phosphate biosynthesis, erythrose-4P => pyridoxal-P (module M00124, partly present)]
1) D-Erythrose 4-phosphate <=> 4-Phospho-D-erythronate. Reaction R01825. No gene is listed for this step.
2) 4-Phospho-D-erythronate <=> 2-Oxo-3-hydroxy-4-phosphobutanoate. Reaction R04210. No gene is listed for this step.
3) 2-Oxo-3-hydroxy-4-phosphobutanoate <=> O-Phospho-4-hydroxy-L-threonine. O-Phospho-4-hydroxy-L-threonine + 2-Oxoglutarate <=> 2-Oxo-3-hydroxy-4-phosphobutanoate + L-Glutamate (R05085, EC 2.6.1.52). Catalysed by phosphoserine aminotransferase: K529_015370.
4) O-Phospho-4-hydroxy-L-threonine => 2-Amino-3-oxo-4-phosphonooxybutyrate. O-Phospho-4-hydroxy-L-threonine + NAD+ <=> 2-Amino-3-oxo-4-phosphonooxybutyrate + NADH + H+ (R05681, EC 1.1.1.262). Catalysed by 4-hydroxythreonine-4-phosphate dehydrogenase: K529_008670, K529_014355.
5) 2-Amino-3-oxo-4-phosphonooxybutyrate => 3-Amino-2-oxopropyl phosphate. 2-Amino-3-oxo-4-phosphonooxybutyrate <=> 3-Amino-2-oxopropyl phosphate + CO2 (R07406, EC 1.1.1.262). Catalysed by 4-hydroxythreonine-4-phosphate dehydrogenase: K529_008670, K529_014355.
6) 3-Amino-2-oxopropyl phosphate => Pyridoxine phosphate. 3-Amino-2-oxopropyl phosphate + 1-Deoxy-D-xylulose 5-phosphate <=> Pyridoxine phosphate + Orthophosphate + 2 H2O (R05838, EC 2.6.99.2). Catalysed by pyridoxine 5-phosphate synthase: K529_012310.
7) Pyridoxine phosphate => Pyridoxal phosphate. Pyridoxine phosphate + Oxygen <=> Hydrogen peroxide + Pyridoxal phosphate (R00278, EC 1.4.3.5). Catalysed by pyridoxamine 5'-phosphate oxidase: K529_007640.

[Thiamine biosynthesis, prokaryotes, AIR (+ DXP/glycine) => TMP/TPP (module M00895, partly present)]
1) Sulfur-carrier protein => Adenylyl-[sulfur-carrier protein]. Reaction R07459. No gene is listed for this step.
2) Adenylyl-[sulfur-carrier protein] => Thiocarboxy-[sulfur-carrier protein]. Reaction R07461. No gene is listed for this step.
3) New starting compound: Glycine => Iminoglycine. Glycine + Oxygen <=> Iminoglycine + Hydrogen peroxide (R07463, EC 1.4.3.19). Catalysed by glycine oxidase: K529_015850, K529_018390.
4) 1-Deoxy-D-xylulose 5-phosphate + Iminoglycine + Thiocarboxy-[sulfur-carrier protein] => 2-[(2R,5Z)-2-Carboxy-4-methylthiazol-5(2H)-ylidene]ethyl phosphate. 1-Deoxy-D-xylulose 5-phosphate + Iminoglycine + Thiocarboxy-[sulfur-carrier protein] <=> 2-[(2R,5Z)-2-Carboxy-4-methylthiazol-5(2H)-ylidene]ethyl phosphate + Sulfur-carrier protein + 2 H2O (R10247, EC 2.8.1.10). Catalysed by thiazole synthase: K529_015860.
5) 2-[(2R,5Z)-2-Carboxy-4-methylthiazol-5(2H)-ylidene]ethyl phosphate => 2-(2-Carboxy-4-methylthiazol-5-yl)ethyl phosphate. Reaction R09977. No gene is listed for this step.
6) New starting compound: Aminoimidazole ribotide => 4-Amino-2-methyl-5-(phosphooxymethyl)pyrimidine. Aminoimidazole ribotide + S-Adenosyl-L-methionine <=> 4-Amino-2-methyl-5-(phosphooxymethyl)pyrimidine + 5'-Deoxyadenosine + L-Methionine + Formate + CO (R03472, EC 4.1.99.17). Catalysed by phosphomethylpyrimidine synthase: K529_003595.
7) 4-Amino-2-methyl-5-(phosphooxymethyl)pyrimidine => 4-Amino-5-hydroxymethyl-2-methylpyrimidine diphosphate. ATP + 4-Amino-2-methyl-5-(phosphooxymethyl)pyrimidine <=> ADP + 4-Amino-5-hydroxymethyl-2-methylpyrimidine diphosphate (R04509, EC 2.7.4.7). Catalysed by hydroxymethylpyrimidine/phosphomethylpyrimidine kinase: K529_015845.
8) 4-Amino-5-hydroxymethyl-2-methylpyrimidine diphosphate + 2-(2-Carboxy-4-methylthiazol-5-yl)ethyl phosphate => Thiamin monophosphate. 4-Amino-5-hydroxymethyl-2-methylpyrimidine diphosphate + 2-(2-Carboxy-4-methylthiazol-5-yl)ethyl phosphate <=> Thiamin monophosphate + Diphosphate + CO2 (R10712, EC 2.5.1.3). Catalysed by thiamine-phosphate pyrophosphorylase: K529_006885, K529_015865.
9) Thiamin monophosphate => Thiamin diphosphate. Reaction R00617. No gene is listed for this step.

[Pantothenate biosynthesis, valine/L-aspartate => pantothenate (module M00119, partly present)]
1) L-Valine <=> 3-Methyl-2-oxobutanoic acid. L-Valine + 2-Oxoglutarate <=> 3-Methyl-2-oxobutanoic acid + L-Glutamate (R01214, EC 2.6.1.42). Catalysed by branched-chain amino acid aminotransferase: K529_014905, K529_017285.
2) 3-Methyl-2-oxobutanoic acid => 2-Dehydropantoate. 5,10-Methylenetetrahydrofolate + 3-Methyl-2-oxobutanoic acid + H2O <=> Tetrahydrofolate + 2-Dehydropantoate (R01226, EC 2.1.2.11). Catalysed by 3-methyl-2-oxobutanoate hydroxymethyltransferase: K529_017955.
3) 2-Dehydropantoate => (R)-Pantoate. (R)-Pantoate + NADP+ <=> 2-Dehydropantoate + NADPH + H+ (R02472, EC 1.1.1.169). Catalysed by 2-dehydropantoate 2-reductase: K529_010020.
4) New starting compound: L-Aspartate => beta-Alanine. Reaction R00489. No gene is listed for this step.
5) (R)-Pantoate + beta-Alanine => Pantothenate. ATP + (R)-Pantoate + beta-Alanine <=> AMP + Diphosphate + Pantothenate (R02473, EC 6.3.2.1). Catalysed by pantoate--beta-alanine ligase: K529_017950.

[F420 biosynthesis, archaea (module M00378, partly present)]
1) 5-Amino-6-(1-D-ribitylamino)uracil => 5-Amino-5-(4-hydroxybenzyl)-6-(D-ribitylimino)-5,6-dihydrouracil. Reaction R12161. No gene is listed for this step.
2) 5-Amino-5-(4-hydroxybenzyl)-6-(D-ribitylimino)-5,6-dihydrouracil => 7,8-Didemethyl-8-hydroxy-5-deazariboflavin. Reaction R12162. No gene is listed for this step.
3) New starting compound: (2S)-2-Phospholactate => (2S)-Lactyl-2-diphospho-5'-guanosine. (2S)-2-Phospholactate + GTP <=> (2S)-Lactyl-2-diphospho-5'-guanosine + Diphosphate (R09397, EC 2.7.7.68). Catalysed by 2-phospho-L-lactate/phosphoenolpyruvate guanylyltransferase: K529_001410.
4) (2S)-Lactyl-2-diphospho-5'-guanosine + 7,8-Didemethyl-8-hydroxy-5-deazariboflavin => Coenzyme F420-0. 7,8-Didemethyl-8-hydroxy-5-deazariboflavin + (2S)-Lactyl-2-diphospho-5'-guanosine <=> Coenzyme F420-0 + GMP (R09398, EC 2.7.8.28). Catalysed by LPPG:FO 2-phospho-L-lactate transferase: K529_001415.
5) Coenzyme F420-0 => Coenzyme F420-1. Coenzyme F420-0 + GTP + L-Glutamate <=> Coenzyme F420-1 + GDP + Orthophosphate (R09399, EC 6.3.2.31). Catalysed by coenzyme F420-0:L-glutamate ligase / coenzyme F420-1:gamma-L-glutamate ligase: K529_001405.
6) Coenzyme F420-1 => Coenzyme F420. Coenzyme F420-1 + GTP + L-Glutamate <=> Coenzyme F420 + GDP + Orthophosphate (R09400, EC 6.3.2.34). Catalysed by coenzyme F420-0:L-glutamate ligase / coenzyme F420-1:gamma-L-glutamate ligase: K529_001405.

[Further reactions]
- Demethylmenaquinol => Menaquinol. Demethylmenaquinol + S-Adenosyl-L-methionine <=> Menaquinol + S-Adenosyl-L-homocysteine (R09736, EC 2.1.1.163). Catalysed by demethylmenaquinone methyltransferase / 2-methoxy-6-polyprenyl-1,4-benzoquinol methylase: ubiE.
- Coproporphyrin III => Fe-coproporphyrin III. Fe-coproporphyrin III + 2 H+ <=> Coproporphyrin III + Fe2+ (R11329, EC 4.99.1.9). Catalysed by protoporphyrin/coproporphyrin ferrochelatase: hemH.
- Glycine => 5-Aminolevulinate. Succinyl-CoA + Glycine <=> 5-Aminolevulinate + CoA + CO2 (R00830, EC 2.3.1.37). Catalysed by 5-aminolevulinate synthase: K529_009115.
- D-Glucose 1-phosphate => UDP-glucose. UTP + D-Glucose 1-phosphate <=> Diphosphate + UDP-glucose (R00289, EC 2.7.7.9). Catalysed by UTP--glucose-1-phosphate uridylyltransferase: K529_000075.
- UDP-glucose => UDP-glucuronate. UDP-glucose + H2O + 2 NAD+ <=> UDP-glucuronate + 2 NADH + 2 H+ (R00286, EC 1.1.1.22). Catalysed by UDPglucose 6-dehydrogenase: K529_022910.
- Thiamine => Thiamin diphosphate. ATP + Thiamine <=> AMP + Thiamin diphosphate (R00619, EC 2.7.6.2). Catalysed by thiamine pyrophosphokinase: K529_004240.
- Dethiobiotin => Biotin. Dethiobiotin + Sulfur donor + 2 S-Adenosyl-L-methionine + 2 e- + 2 H+ <=> Biotin + 2 L-Methionine + 2 5'-Deoxyadenosine (R01078, EC 2.8.1.6). Catalysed by biotin synthase: K529_003600.
- 3-Aminopropanal => beta-Alanine. 3-Aminopropanal + NAD+ + H2O <=> beta-Alanine + NADH + H+ (R00904, EC 1.2.1.3). Catalysed by aldehyde dehydrogenase (NAD+): K529_000435, K529_000550, K529_009330, K529_019960.
- Chorismate => 4-Amino-4-deoxychorismate. Chorismate + L-Glutamine <=> 4-Amino-4-deoxychorismate + L-Glutamate (R01716, EC 2.6.1.85). Catalysed by para-aminobenzoate synthetase component I: K529_010210.
- 4-Amino-4-deoxychorismate => 4-Aminobenzoate. 4-Amino-4-deoxychorismate <=> 4-Aminobenzoate + Pyruvate (R05553, EC 4.1.3.38). Catalysed by 4-amino-4-deoxychorismate lyase: K529_010205.
- Heme => Heme O. Heme + H2O + trans,trans-Farnesyl diphosphate <=> Heme O + Diphosphate (R07411, EC 2.5.1.141). Catalysed by heme o synthase: K529_011125.
- GTP => 7,8-Dihydroneopterin 3'-triphosphate. GTP + H2O <=> 7,8-Dihydroneopterin 3'-triphosphate + Formate (R00424, EC 3.5.4.16). Catalysed by GTP cyclohydrolase IB: K529_004400.
- 7,8-Dihydroneopterin 3'-triphosphate => 6-Pyruvoyltetrahydropterin. 7,8-Dihydroneopterin 3'-triphosphate <=> 6-Pyruvoyltetrahydropterin + Triphosphate (R04286, EC 4.2.3.12). Catalysed by 6-pyruvoyltetrahydropterin/6-carboxytetrahydropterin synthase: K529_009165.
- 4-Methyl-5-(2-phosphooxyethyl)thiazole + 4-Amino-5-hydroxymethyl-2-methylpyrimidine diphosphate => Thiamin monophosphate. 4-Amino-5-hydroxymethyl-2-methylpyrimidine diphosphate + 4-Methyl-5-(2-phosphooxyethyl)thiazole <=> Diphosphate + Thiamin monophosphate (R03223, EC 2.5.1.3). Catalysed by thiamine-phosphate pyrophosphorylase: K529_006885, K529_015865.
- NAD+ => NADP+. ATP + NAD+ <=> ADP + NADP+ (R00104, EC 2.7.1.23). Catalysed by NAD+ kinase: K529_005655.
- Dihydrofolate <=> Folate. Dihydrofolate + NAD+ <=> Folate + NADH + H+ (R02235, EC 1.5.1.3). Catalysed by dihydrofolate reductase: K529_021285.
- Folate => Tetrahydrofolate. Tetrahydrofolate + 2 NAD+ <=> Folate + 2 NADH + 2 H+ (R00937, EC 1.5.1.3). Catalysed by dihydrofolate reductase: K529_021285.
- Tetrahydrofolate <=> THF-L-glutamate. ATP + Tetrahydrofolate + L-Glutamate <=> ADP + Orthophosphate + THF-L-glutamate (R00942, EC 6.3.2.17). Catalysed by dihydrofolate synthase / folylpolyglutamate synthase: K529_012955.
- Folate => Tetrahydrofolate. Tetrahydrofolate + 2 NADP+ <=> Folate + 2 NADPH + 2 H+ (R00940, EC 1.5.1.3). Catalysed by dihydrofolate reductase: K529_021285.
- Dihydrofolate <=> Folate. Dihydrofolate + NADP+ <=> Folate + NADPH + H+ (R02236, EC 1.5.1.3). Catalysed by dihydrofolate reductase: K529_021285.
- UDP-glucuronate <=> UDP-D-galacturonate (R01385, EC 5.1.3.6). Catalysed by UDP-glucuronate 4-epimerase: K529_022755.
- Thiamine => 5-(2-Hydroxyethyl)-4-methylthiazole + 4-Amino-5-hydroxymethyl-2-methylpyrimidine. Thiamine + H2O <=> 4-Amino-5-hydroxymethyl-2-methylpyrimidine + 5-(2-Hydroxyethyl)-4-methylthiazole + H+ (R02133, EC 3.5.99.2). Catalysed by thiaminase (transcriptional activator TenA): K529_015880.
- 4-Amino-5-hydroxymethyl-2-methylpyrimidine => 4-Amino-2-methyl-5-(phosphooxymethyl)pyrimidine. ATP + 4-Amino-5-hydroxymethyl-2-methylpyrimidine <=> ADP + 4-Amino-2-methyl-5-(phosphooxymethyl)pyrimidine (R03471, EC 2.7.1.49). Catalysed by hydroxymethylpyrimidine/phosphomethylpyrimidine kinase: K529_015845.
- Enzyme N6-(dihydrolipoyl)lysine <=> Enzyme N6-(lipoyl)lysine. Enzyme N6-(dihydrolipoyl)lysine + NAD+ <=> Enzyme N6-(lipoyl)lysine + NADH + H+ (R07618, EC 1.8.1.4). Catalysed by dihydrolipoyl dehydrogenase: K529_007910, K529_013600, K529_020665.
- L-Methionine => S-Adenosyl-L-methionine. Orthophosphate + Diphosphate + S-Adenosyl-L-methionine <=> ATP + L-Methionine + H2O (R00177, EC 2.5.1.6). Catalysed by S-adenosylmethionine synthetase: K529_018145.
- Nicotinamide => Nicotinate. Nicotinamide + H2O <=> Nicotinate + Ammonia (R01268, EC 3.5.1.19). Catalysed by nicotinamidase/pyrazinamidase: K529_017995.
- Nicotinate => Nicotinate D-ribonucleotide. Nicotinate D-ribonucleotide + Diphosphate + ADP + Orthophosphate <=> Nicotinate + 5-Phospho-alpha-D-ribose 1-diphosphate + ATP + H2O + H+ (R01724, EC 6.3.4.21). Catalysed by nicotinate phosphoribosyltransferase: K529_017985.
- Cob(I)alamin => Cobamide coenzyme. ATP + Cob(I)alamin <=> Triphosphate + Cobamide coenzyme (R01492, EC 2.5.1.17). Catalysed by cob(I)alamin adenosyltransferase: K529_000800; cob(I)alamin adenosyltransferase: K529_002825.
- 3-(4-Hydroxyphenyl)pyruvate => Homogentisate. 3-(4-Hydroxyphenyl)pyruvate + Oxygen <=> Homogentisate + CO2 (R02521, EC 1.13.11.27). Catalysed by 4-hydroxyphenylpyruvate dioxygenase: K529_010480.
- 5,6,7,8-Tetrahydromethanopterin => Tetrahydrosarcinapterin. ATP + 5,6,7,8-Tetrahydromethanopterin + L-Glutamate <=> ADP + Orthophosphate + Tetrahydrosarcinapterin (R09594, EC 6.3.2.33). Catalysed by tetrahydromethanopterin:alpha-L-glutamate ligase: K529_021915.
- L-Cysteine => [Enzyme]-S-sulfanylcysteine. [Enzyme]-cysteine + L-Cysteine <=> [Enzyme]-S-sulfanylcysteine + L-Alanine (R07460, EC 2.8.1.7). Catalysed by cysteine desulfurase: K529_007165.
- Reduced FMN => Dimethylbenzimidazole. Reduced FMN + Oxygen <=> Dimethylbenzimidazole + D-Erythrose 4-phosphate + H2O (R09083, EC 1.13.11.79). Catalysed by 5,6-dimethylbenzimidazole synthase: K529_012535.
- Octanoic acid => [Lipoyl-carrier protein E2]-N6-octanoyl-L-lysine. ATP + Octanoic acid + Lipoyl-carrier protein E2 <=> [Lipoyl-carrier protein E2]-N6-octanoyl-L-lysine + AMP + Diphosphate (R12429, EC 6.3.1.20). Catalysed by lipoate---protein ligase: K529_018705.
- 7,8-Dihydrobiopterin => Tetrahydrobiopterin. Tetrahydrobiopterin + NADP+ <=> 7,8-Dihydrobiopterin + NADPH + H+ (R11765, EC 1.5.1.3). Catalysed by dihydrofolate reductase: K529_021285.
- THF-polyglutamate <=> THF-polyglutamate. ATP + THF-polyglutamate(n) + L-Glutamate <=> ADP + Orthophosphate + THF-polyglutamate(n+1) (R04241, EC 6.3.2.17). Catalysed by dihydrofolate synthase / folylpolyglutamate synthase: K529_012955.

[Modules complete in this genome]
- Adenine ribonucleotide biosynthesis, IMP => ADP,ATP (M00049)
- Pyrimidine ribonucleotide biosynthesis, UMP => UDP/UTP,CDP/CTP (M00052)
- C1-unit interconversion, prokaryotes (M00140)
- NAD biosynthesis, aspartate => quinolinate => NAD (M00115)
- Glutathione biosynthesis, glutamate => glutathione (M00118)
- Coenzyme A biosynthesis, pantothenate => CoA (M00120)
- Cobalamin biosynthesis, cobyrinate a,c-diamide => cobalamin (M00122)
- Lipoic acid biosynthesis, plants and bacteria, octanoyl-ACP => dihydrolipoyl-E2/H (M00881)
- Molybdenum cofactor biosynthesis, GTP => molybdenum cofactor (M00880)
- Cobalamin biosynthesis, aerobic, uroporphyrinogen III => precorrin 2 => cobyrinate a,c-diamide (M00925)
